Cardiolipin Biosynthesis CL(a-13:0/a-17:0/i-14:0/a-15:0) (SMP0044433, PW045337)

Organism: Homo sapiens
Category: Disease

Summary
Cardiolipin (CL) is an important component of the inner mitochondrial membrane where it constitutes about 20% of the total lipid composition. It is essential for the optimal function of numerous enzymes that are involved in mitochondrial energy metabolism. (Wikipedia) Cardiolipin biosynthesis occurs mainly in the mitochondria, but there also exists an alternative synthesis route for CDP-diacylglycerol that takes place in the endoplasmic reticulum. This second route may supplement this pathway. All membrane-localized enzymes are coloured dark green in the image. First, dihydroxyacetone phosphate (or glycerone phosphate) from glycolysis is used by the cytosolic enzyme glycerol-3-phosphate dehydrogenase [NAD(+)] to synthesize sn-glycerol 3-phosphate. Second, the mitochondrial outer membrane enzyme glycerol-3-phosphate acyltransferase esterifies an acyl-group to the sn-1 position of sn-glycerol 3-phosphate to form 1-acyl-sn-glycerol 3-phosphate (lysophosphatidic acid or LPA). Third, the enzyme 1-acyl-sn-glycerol-3-phosphate acyltransferase converts LPA into phosphatidic acid (PA or 1,2-diacyl-sn-glycerol 3-phosphate) by esterifying an acyl-group to the sn-2 position of the glycerol backbone. PA is then transferred to the inner mitochondrial membrane to continue cardiolipin synthesis. Fourth, magnesium-dependent phosphatidate cytidylyltransferase catalyzes the conversion of PA into CDP-diacylglycerol. Fifth, CDP-diacylglycerol--glycerol-3-phosphate 3-phosphatidyltransferase synthesizes phosphatidylglycerophosphate (PGP). Sixth, phosphatidylglycerophosphatase and protein-tyrosine phosphatase dephosphorylates PGP to form phosphatidylglycerol (PG). Last, cardiolipin synthase catalyzes the synthesis of cardiolipin by transferring a phosphatidyl group from a second CDP-diacylglycerol to PG. It requires a divalent metal cation cofactor. Newly synthesized cardiolipins undergo remodeling, a process carried out by the enzyme tafazzin. A mutated tafazzin gene disrupts this post-synthetic remodeling and causes Barth syndrome (BTHS), an X-linked human disease (PMID: 16973164). BTHS patients seem to lack acyl specificity and consequently, many potential cardiolipin species can exist (PMID: 16226238).

Reactions and transport
1. NADH + Dihydroxyacetone phosphate + Hydrogen Ion => NAD + Glycerol 3-phosphate; catalyst: Glycerol-3-phosphate dehydrogenase [NAD(+)], cytoplasmic (GPD1)
2. Anteisotridecanoyl-CoA + Glycerol 3-phosphate => Coenzyme A + LPA(a-13:0/0:0); catalyst: Glycerol-3-phosphate acyltransferase 1, mitochondrial (GPAM)
3. Anteisoheptadecanoyl-CoA + LPA(a-13:0/0:0) => Coenzyme A + PA(a-13:0/a-17:0); catalyst: 1-acyl-sn-glycerol-3-phosphate acyltransferase epsilon (AGPAT5)
4. Cytidine triphosphate + PA(a-13:0/a-17:0) => CDP-DG(a-13:0/a-17:0) + Pyrophosphate; catalyst: Phosphatidate cytidylyltransferase 2 (CDS2); EC 2.7.7.41
5. CDP-DG(a-13:0/a-17:0) + Glycerol 3-phosphate => Cytidine monophosphate + PGP(a-13:0/a-17:0); catalyst: CDP-diacylglycerol--glycerol-3-phosphate 3-phosphatidyltransferase, mitochondrial (PGS1); EC 2.7.8.5
6. Water + PGP(a-13:0/a-17:0) => PG(a-13:0/a-17:0) + Phosphate; catalyst: Phosphatidylglycerophosphatase and protein-tyrosine phosphatase 1 (PTPMT1)
7. PG(a-13:0/a-17:0) + CDP-DG(i-14:0/a-15:0) => Cytidine monophosphate + CL(a-13:0/a-17:0/i-14:0/a-15:0); catalyst: Cardiolipin synthase (CRLS1)

Linked pathways
Glycolysis via Dihydroxyacetone phosphate

Proteins
Phosphatidate cytidylyltransferase 2 (CDS2, O95674); Cardiolipin synthase (CRLS1, Q9UJA2); CDP-diacylglycerol--glycerol-3-phosphate 3-phosphatidyltransferase, mitochondrial (PGS1, Q32NB8); Glycerol-3-phosphate acyltransferase 1, mitochondrial (GPAM, Q9HCL2); Glycerol-3-phosphate dehydrogenase [NAD(+)], cytoplasmic (GPD1, P21695); Phosphatidylglycerophosphatase and protein-tyrosine phosphatase 1 (PTPMT1, Q8WUK0); 1-acyl-sn-glycerol-3-phosphate acyltransferase epsilon (AGPAT5, Q9NUQ2)

Metabolites
Anteisoheptadecanoyl-CoA; Anteisotridecanoyl-CoA; CDP-DG(a-13:0/a-17:0); CDP-DG(i-14:0/a-15:0); CL(a-13:0/a-17:0/i-14:0/a-15:0); Coenzyme A; Cytidine monophosphate; Cytidine triphosphate; Dihydroxyacetone phosphate; Glycerol 3-phosphate; Hydrogen Ion; LPA(a-13:0/0:0); NAD; NADH; PA(a-13:0/a-17:0); PG(a-13:0/a-17:0); PGP(a-13:0/a-17:0); Phosphate; Pyrophosphate; Water

References
PMID 16678169, PMID 21173190, PMID 22409430, PMID 18238778, PMID 16460752, PMID 24549054, PMID 7772607, PMID 14702039, PMID 17974005